One subsystem of AGORA2 Enterococcus faecalis 7430275 3, a genome-scale metabolic model of Enterococcus faecalis 7430275 3, version 2.01: 7 reactions and 11 genes.

1. b-galactosidase, EC 3.2.1.23
   H2O + Lactose -> D-Galactose + D-glucose  (cytosol)
   Genes: QA5_RS07325

2. Galactokinase, EC 2.7.1.6
   ATP + D-Galactose -> ADP + D-galactopyranose 1-phosphate + H+  (cytosol)
   Genes: QA5_RS10630

3. Galactose-1-Phosphate Uridylyltransferase, EC 2.7.7.10, 2.7.7.64
   D-galactopyranose 1-phosphate + H+ + UTP <-> Diphosphate + UDP-D-galactose(2-)  (cytosol)
   Genes: QA5_RS10620 or QA5_RS03625

4. UDPglucose 4-Epimerase, EC 5.1.3.2
   UDPglucose <-> UDP-D-galactose(2-)  (cytosol)
   Genes: QA5_RS10625 or QA5_RS03620 or QA5_RS05895 or QA5_RS12815

5. UDPglucose-Hexose-1-Phosphate Uridylyltransferase, EC 2.7.7.12
   D-galactopyranose 1-phosphate + UDPglucose <-> D-Glucose 1-phosphate + UDP-D-galactose(2-)  (cytosol)

6. UTP-Glucose-1-Phosphate Uridylyltransferase, EC 2.7.7.9
   D-Glucose 1-phosphate + H+ + UTP <-> Diphosphate + UDPglucose  (cytosol)
   Genes: QA5_RS07595

7. Tagatose-bisphosphate aldolase, EC 4.1.2.40
   D-Tagatose 1,6-biphosphate <-> Dihydroxyacetone phosphate + Glyceraldehyde 3-phosphate  (cytosol)
   Genes: QA5_RS12550 or QA5_RS07315

Subsystem: Galactose metabolism